Monobactam biosynthesis - Roseburia intestinalis M50/1
KEGG pathway rim00261
Organism: Roseburia intestinalis M50/1 (Prokaryotes > Bacteria > Clostridia > Roseburia)
The steps and any description are KEGG's general ones. This genome's genes are matched to them by orthology.
Class: Metabolism > Biosynthesis of other secondary metabolites

Monobactams are beta-lactam antibiotics containing a monocyclic beta-lactam nucleus, which is structurally different from penicillin and cephalosporin core structures with another fused ring. This diagram shows biosynthesis of nocardicin A, a naturally occurring monobactam, via the pentapeptide formed by condensation of L-4-hydroxyphenylglycine (L-pHPG), L-arginine and L-serine. Other naturally occurring monobactams are also shown but the biosynthetic pathway is not yet fully characterized. Sulfazecin and other 3-aminomonobactamic acid derivatives are derived from serine or threonine, and tabtoxinine-beta-lactam is a phytotoxin. Aztreonam, a synthetic monobactam originally isolated as SQ 26,180 from Chromobacterium violaceum, is the first clinically used monobactam.

Reactions
L-Aspartate => 4-Phospho-L-aspartate. ATP + L-Aspartate <=> ADP + 4-Phospho-L-aspartate (R00480, EC 2.7.2.4). Catalysed by aspartate kinase: ROI_04100.
Sulfate => Adenylyl sulfate. ATP + Sulfate <=> Diphosphate + Adenylyl sulfate (R00529, EC 2.7.7.4). Catalysed by sulfate adenylyltransferase subunit 1: ROI_16010; sulfate adenylyltransferase subunit 2: ROI_16000.
Pyruvate + L-Aspartate 4-semialdehyde => (2S,4S)-4-Hydroxy-2,3,4,5-tetrahydrodipicolinate. L-Aspartate 4-semialdehyde + Pyruvate <=> (2S,4S)-4-Hydroxy-2,3,4,5-tetrahydrodipicolinate + H2O (R10147, EC 4.3.3.7). Catalysed by 4-hydroxy-tetrahydrodipicolinate synthase: ROI_13380.
(2S,4S)-4-Hydroxy-2,3,4,5-tetrahydrodipicolinate => 2,3,4,5-Tetrahydrodipicolinate. 2,3,4,5-Tetrahydrodipicolinate + NAD+ + H2O <=> (2S,4S)-4-Hydroxy-2,3,4,5-tetrahydrodipicolinate + NADH + H+ (R04198, EC 1.17.1.8). Catalysed by 4-hydroxy-tetrahydrodipicolinate reductase: ROI_13390.
(2S,4S)-4-Hydroxy-2,3,4,5-tetrahydrodipicolinate => 2,3,4,5-Tetrahydrodipicolinate. 2,3,4,5-Tetrahydrodipicolinate + NADP+ + H2O <=> (2S,4S)-4-Hydroxy-2,3,4,5-tetrahydrodipicolinate + NADPH + H+ (R04199, EC 1.17.1.8). Catalysed by 4-hydroxy-tetrahydrodipicolinate reductase: ROI_13390.

Other genes on the map
ROI_24570: aspartate-semialdehyde dehydrogenase (non-peptidoglycan organisms) [K00133; EC 1.2.1.11]
